AGORA2 Acinetobacter baumannii OIFC032: Tryptophan metabolism
Organism: Acinetobacter baumannii OIFC032
11 reactions and 21 genes.

1. Acetyl Coenzyme A C-Acetyltransferase (ACACT1r), EC 2.3.1.9
   2 Acetyl-CoA <-> Acetoacetyl-CoA + CoA  (cytosol)
   Genes: (ACIN5032_RS05915 or ACIN5032_RS18675 or ACIN5032_RS18630 or ACIN5032_RS13065 or ACIN5032_RS14720) or (ACIN5032_RS13775 or ACIN5032_RS05915 or ACIN5032_RS13970 or ACIN5032_RS18675 or ACIN5032_RS13065 or ACIN5032_RS11255 or ACIN5032_RS14720 or ACIN5032_RS18630)
   Rhea 21039; KEGG R00238; MetaNetX MNXR95194

2. anthranilate synthase (ANS), EC 4.1.3.27
   chorismate + L-glutamine -> anthranilate + L-glutamate + H+ + Pyruvate  (cytosol)
   Genes: 903890.3.1311_2.peg or 903890.3.656_1.peg
   MetaNetX MNXR32743

3. anthranilate phosphoribosyltransferase (ANPRT), EC 2.4.2.18
   anthranilate + 5-Phospho-alpha-D-ribose 1-diphosphate -> Diphosphate + N-(5-Phospho-D-ribosyl)anthranilate  (cytosol)
   Genes: 903890.3.1314_5.peg
   MetaNetX MNXR68365

4. phosphoribosylanthranilate isomerase (PRAI), EC 5.3.1.24
   N-(5-Phospho-D-ribosyl)anthranilate <-> 1-(2-Carboxyphenylamino)-1-deoxy-D-ribulose 5-phosphate  (cytosol)
   Genes: 903890.3.1793_6.peg
   MetaNetX MNXR4422

5. indole-3-glycerol-phosphate synthase (IGPS), EC 4.1.1.48
   1-(2-Carboxyphenylamino)-1-deoxy-D-ribulose 5-phosphate + H+ -> C-(3-Indolyl)-glycerol 3-phosphate + CO2 + H2O  (cytosol)
   Genes: 903890.3.1315_9.peg
   MetaNetX MNXR3091

6. tryptophan synthase (indoleglycerol phosphate) (TRPS1), EC 4.2.1.20
   C-(3-Indolyl)-glycerol 3-phosphate + L-serine -> Glyceraldehyde 3-phosphate + H2O + L-tryptophan  (cytosol)
   Genes: 903890.3.1787_10.peg or 903890.3.1792_11.peg
   MetaNetX MNXR7565

7. (1S,2R)-1-C-(indol-3-yl)glycerol 3-phosphate (TRPS3r), EC 4.2.1.20
   C-(3-Indolyl)-glycerol 3-phosphate <-> Glyceraldehyde 3-phosphate + Indole  (cytosol)
   Genes: ACIN5032_RS18750 and ACIN5032_RS18775
   MetaNetX MNXR9546

8. tryptophan synthase (indole) (TRPS2), EC 4.2.1.122, 4.2.1.20
   Indole + L-serine -> H2O + L-tryptophan  (cytosol)
   Genes: ACIN5032_RS18750 and ACIN5032_RS18775

9. anthranilate synthase 2 (ANS2), EC 4.1.3.27
   chorismate + Ammonium -> anthranilate + H2O + H+ + Pyruvate  (cytosol)
   Genes: ACIN5032_RS05765 and ACIN5032_RS16455
   MetaNetX MNXR81688

10. N-Formyl-L-Kynurenine Amidohydrolase (FKYNH), EC 3.5.1.9
   N-formyl-L-kynurenine + H2O -> L-kynurenine + Formate + H+  (cytosol)
   Genes: ACIN5032_RS14300
   Rhea 13012; KEGG R01959; MetaNetX MNXR99596

11. 3-Hydroxy-L-Kynurenine Hydrolase (HKYNH), EC 3.7.1.3
   H2O + 3-hydroxy-L-kynurenine -> 3-hydroxyanthranilate + L-alanine  (cytosol)
   Genes: ACIN5032_RS14310
   Rhea 25146; KEGG R02668; MetaNetX MNXR100656

Genes: ACIN5032_RS05915, ACIN5032_RS18675, ACIN5032_RS18630, ACIN5032_RS13065, ACIN5032_RS14720, ACIN5032_RS13775, ACIN5032_RS13970, ACIN5032_RS11255, 903890.3.1314_5.peg, 903890.3.1311_2.peg, 903890.3.656_1.peg, ACIN5032_RS05765, ACIN5032_RS16455, ACIN5032_RS14300, ACIN5032_RS14310, 903890.3.1315_9.peg, 903890.3.1793_6.peg, 903890.3.1787_10.peg, 903890.3.1792_11.peg, ACIN5032_RS18750, ACIN5032_RS18775